# Cardiolipin Biosynthesis CL(8:0/13:0/i-18:0/19:0) (SMP0671233)

Organism: Rattus norvegicus
Category: Metabolite Pathway / Metabolic
Propagated by homology from SMP0228779

## Description
Cardiolipin (CL) is an important component of the inner mitochondrial membrane where it constitutes about 20% of the total lipid composition. It is essential for the optimal function of numerous enzymes that are involved in mitochondrial energy metabolism (Wikipedia). Cardiolipin biosynthesis occurs mainly in the mitochondria, but there also exists an alternative synthesis route for CDP-diacylglycerol that takes place in the endoplasmic reticulum. This second route may supplement this pathway. All membrane-localized enzymes are coloured dark green in the image. First, dihydroxyacetone phosphate (or glycerone phosphate) from glycolysis is used by the cytosolic enzyme glycerol-3-phosphate dehydrogenase [NAD(+)] to synthesize sn-glycerol 3-phosphate. Second, the mitochondrial outer membrane enzyme glycerol-3-phosphate acyltransferase esterifies an acyl-group to the sn-1 position of sn-glycerol 3-phosphate to form 1-acyl-sn-glycerol 3-phosphate (lysophosphatidic acid or LPA). Third, the enzyme 1-acyl-sn-glycerol-3-phosphate acyltransferase converts LPA into phosphatidic acid (PA or 1,2-diacyl-sn-glycerol 3-phosphate) by esterifying an acyl-group to the sn-2 position of the glycerol backbone. PA is then transferred to the inner mitochondrial membrane to continue cardiolipin synthesis. Fourth, magnesium-dependent phosphatidate cytidylyltransferase catalyzes the conversion of PA into CDP-diacylglycerol. Fifth, CDP-diacylglycerol--glycerol-3-phosphate 3-phosphatidyltransferase synthesizes phosphatidylglycerophosphate (PGP). Sixth, phosphatidylglycerophosphatase and protein-tyrosine phosphatase dephosphorylates PGP to form phosphatidylglycerol (PG). Last, cardiolipin synthase catalyzes the synthesis of cardiolipin by transferring a phosphatidyl group from a second CDP-diacylglycerol to PG. It requires a divalent metal cation cofactor.

## References
PMID 15057822, PMID 22673903, PMID 15489334, PMID 15632090